One subsystem of E. coli iJR904 (bioasp/meneco-pp), a genome-scale metabolic model of an organism or community that the file does not name: 24 reactions.
The model file names no subsystems; reactions are grouped by the subsystem or pathway that their identifiers have in BiGG, VMH, KEGG or MetaCyc, so a group may be only a fragment of its pathway.

1. Adenosylmethionine decarboxylase, EC 4.1.1.50
   S-Adenosyl-L-methionine + H+ -> CO2 + S-Adenosylmethioninamine  (cytosol)

2. Aminopeptidase (pro-gly)
   H2O + L-Prolinylglycine -> pro-L + Glycine  (cytosol)

3. Arginine decarboxylase, EC 4.1.1.19
   arg-L + H+ -> CO2 + Agmatine  (cytosol)

4. Arginine decarboxylase, EC 4.1.1.19
   arg-L + H+ -> Agmatine + CO2  (periplasm)

5. 2,3-diketo-5-methylthio-1-phosphopentane degradation reaction
   2,3-diketo-5-methylthio-1-phosphopentane + 3 H2O + 2 NAD+ -> 4 H+ + 2-keto-4-methylthiobutyrate + Phosphate + Formate + 2 NADH  (cytosol)

6. 5-methylthioribose kinase, EC 2.7.1.100
   5-Methylthio-D-ribose + ATP C10H12N5O13P3 -> ADP C10H12N5O10P2 + H+ + 5-Methylthio-5-deoxy-D-ribose 1-phosphate  (cytosol)

7. 5-methylthioribose-1-phosphate isomerase, EC 5.3.1.23
   5-Methylthio-5-deoxy-D-ribose 1-phosphate <-> 5-Methylthio-5-deoxy-D-ribulose 1-phosphate  (cytosol)

8. Ornithine carbamoyltransferase, EC 2.1.3.3
   Carbamoyl phosphate + Ornithine <-> H+ + citr-L + Phosphate  (cytosol)

9. Argininosuccinate synthase, EC 6.3.4.5
   asp-L + ATP C10H12N5O13P3 + citr-L -> H+ + Diphosphate + N(omega)-(L-Arginino)succinate + AMP C10H12N5O7P  (cytosol)

10. Ornithine Decarboxylase, EC 4.1.1.17
   H+ + Ornithine -> Putrescine + CO2  (cytosol)

11. Putrescine Transaminase, EC 2.6.1.29, 2.6.1.82
   2-Oxoglutarate + Putrescine -> glu-L + 4-Aminobutanal  (cytosol)

12. Aminobutyraldehyde dehydrogenase, EC 1.2.1.-, 1.2.1.19, 1.2.1.3
   4-Aminobutanal + H2O + NAD+ -> 2 H+ + 4-Aminobutanoate + NADH  (cytosol)

13. 4-aminobutyrate transaminase, EC 2.6.1.19
   4-Aminobutanoate + 2-Oxoglutarate -> glu-L + Succinic semialdehyde  (cytosol)

14. N-acetylglutamate synthase, EC 2.3.1.1
   Acetyl-CoA + glu-L -> H+ + N-Acetyl-L-glutamate + CoA  (cytosol)

15. Acetylglutamate kinase, EC 2.7.2.8
   N-Acetyl-L-glutamate + ATP C10H12N5O13P3 -> ADP C10H12N5O10P2 + N-Acetyl-L-glutamyl 5-phosphate  (cytosol)

16. Glutamate 5-kinase, EC 2.7.2.11
   ATP C10H12N5O13P3 + glu-L -> ADP C10H12N5O10P2 + L-Glutamate 5-phosphate  (cytosol)

17. Glutamate-5-semialdehyde dehydrogenase, EC 1.2.1.41
   L-Glutamate 5-phosphate + H+ + NADPH -> L-Glutamate 5-semialdehyde + NADP+ + Phosphate  (cytosol)

18. L-glutamate 5-semialdehyde dehydratase (spontaneous)
   L-Glutamate 5-semialdehyde -> H+ + H2O + 1-Pyrroline-5-carboxylate  (cytosol)

19. Succinate-semialdehyde dehydrogenase (NAD), EC 1.2.1.16, 1.2.1.24
   H2O + NAD+ + Succinic semialdehyde -> Succinate + 2 H+ + NADH  (cytosol)

20. Succinate-semialdehyde dehydrogenase (NADP), EC 1.2.1.16, 1.2.1.79
   H2O + NADP+ + Succinic semialdehyde -> Succinate + 2 H+ + NADPH  (cytosol)

21. Succinylornithine transaminase, EC 2.6.1.81
   2-Oxoglutarate + N2-Succinyl-L-ornithine -> glu-L + N2-Succinyl-L-glutamate 5-semialdehyde  (cytosol)

22. Succinylglutamic semialdehyde dehydrogenase, EC 1.2.1.71
   H2O + NAD+ + N2-Succinyl-L-glutamate 5-semialdehyde -> 2 H+ + N2-Succinyl-L-glutamate + NADH  (cytosol)

23. Glutathionylspermidine amidase, EC 3.5.1.-, 3.5.1.78
   Glutathionylspermidine + H2O -> Reduced glutathione + Spermidine  (cytosol)

24. Glutathionylspermidine synthetase, EC 6.3.1.8, 6.3.1.9
   ATP C10H12N5O13P3 + Reduced glutathione + Spermidine -> ADP C10H12N5O10P2 + H+ + Glutathionylspermidine + Phosphate  (cytosol)

Subsystem: Arginine and proline metabolism